One subsystem of GCA_029023785.1 (dienerlab/2026_strain_course), a genome-scale metabolic model of an organism or community that the file does not name: 25 reactions and 1 gene.

- H2O + NADP + 2,5-Dioxopentanoate <-> 2 H+ + NADPH + 2-Oxoglutarate in the cytosol. 2,5-dioxopentanoate:NADP+ 5-oxidoreductase (EC 1.2.1.3), encoded by CP118955_1_201.
- H2O + NAD + Acetaldehyde -> 2 H+ + NADH + Acetate in the cytosol. Acetaldehyde:NAD+ oxidoreductase (EC 1.2.1.3), encoded by CP118955_1_201.
- 2 H+ + NADH + beta-Alanine <-> H2O + NAD + 3-Aminopropanal in the cytosol. 3-aminopropanal:NAD+ oxidoreductase (EC 1.2.1.3), encoded by CP118955_1_201.
- H2O + NAD + D-Glyceraldehyde -> 2 H+ + NADH + Glycerate in the cytosol. D-Glyceraldehyde:NAD+ oxidoreductase (EC 1.2.1.3), encoded by CP118955_1_201.
- H2O + NADP + 4-Aminobutanal -> 2 H+ + NADPH + GABA in the cytosol. 4-Aminobutyraldehyde:NAD+ oxidoreductase (EC 1.2.1.3), encoded by CP118955_1_201.
- H2O + NAD + 4-Aminobutanal -> 2 H+ + NADH + GABA in the cytosol. 4-aminobutanal:NAD+ 1-oxidoreductase (EC 1.2.1.3), encoded by CP118955_1_201.
- H2O + NAD + Indoleacetaldehyde <-> 2 H+ + NADH + Indoleacetate in the cytosol. Indole-3-acetaldehyde:NAD+ oxidoreductase (EC 1.2.1.3), encoded by CP118955_1_201.
- H2O + NAD + 2-Propyn-1-al <-> 2 H+ + NADH + Propynoate in the cytosol. 2-Propyn-1-al:NAD+ oxidoreductase (EC 1.2.1.3), encoded by CP118955_1_201.
- 2 H2O + NAD + Glucurone -> 3 H+ + NADH + D-Glucarate in the cytosol. D-Glucuronolactone:NAD+ oxidoreductase (EC 1.2.1.3), encoded by CP118955_1_201.
- H2O + NAD + 4-Trimethylammoniobutanal <-> 2 H+ + NADH + gamma-butyrobetaine in the cytosol. 4-Trimethylammoniobutanal:NAD+ 1-oxidoreductase (EC 1.2.1.3), encoded by CP118955_1_201.
- H2O + NAD + Protocatechuatealdehyde <-> 2 H+ + NADH + Homoprotocatechuate in the cytosol. 3,4-Dihydroxyphenylacetaldehyde:NAD+ oxidoreductase (EC 1.2.1.3), encoded by CP118955_1_201.
- H2O + NAD + 3-Oxo-2-methylpropanoate <-> 2 H+ + NADH + Methylmalonate in the cytosol. (S)-Methylmalonate semialdehyde:NAD+ oxidoreductase (EC 1.2.1.3), encoded by CP118955_1_201.
- H2O + NAD + Imidazole acetaldehyde <-> 2 H+ + NADH + 4-Imidazoleacetate in the cytosol. Imidazole acetaldehyde:NAD+ oxidoreductase (EC 1.2.1.3), encoded by CP118955_1_201.
- H2O + NAD + 3alpha,7alpha-Dihydroxy-5beta-cholestan-26-al <-> 2 H+ + NADH + 3alpha,7alpha-Dihydroxy-5beta-cholestanate in the cytosol. 3alpha,7alpha-Dihydroxy-5beta-cholestan-26-al:NAD+ oxidoreductase (EC 1.2.1.3), encoded by CP118955_1_201.
- H2O + NAD + 3,4-Dihydroxymandelaldehyde <-> 2 H+ + NADH + Dihydroxymandelic acid in the cytosol. 3,4-Dihydroxymandelaldehyde:NAD+ oxidoreductase (EC 1.2.1.3), encoded by CP118955_1_201.
- H2O + NAD + 3-Methoxy-4-hydroxyphenylglycolaldehyde <-> 2 H+ + NADH + Vanillylmandelic acid in the cytosol. 3-Methoxy-4-hydroxyphenylglycolaldehyde:NAD+ oxidoreductase (EC 1.2.1.3), encoded by CP118955_1_201.
- H2O + NAD + 5-Hydroxyindoleacetaldehyde <-> 2 H+ + NADH + 5-Hydroxyindoleacetate in the cytosol. 5-Hydroxyindoleacetaldehyde:NAD+ oxidoreductase (EC 1.2.1.3), encoded by CP118955_1_201.
- H2O + NAD + N4-Acetylaminobutanal <-> 2 H+ + NADH + 4-Acetamidobutanoate in the cytosol. N4-Acetylaminobutanal:NAD+ oxidoreductase (EC 1.2.1.3), encoded by CP118955_1_201.
- H2O + NAD + 2-Chloroethanal <-> 2 H+ + NADH + Chloroacetic acid in the cytosol. Chloroacetaldehyde:NAD+ oxidoreductase (EC 1.2.1.3), encoded by CP118955_1_201.
- H2O + NAD + Perillaldehyde <-> 2 H+ + NADH + Perillic acid in the cytosol. Aldehyde:NAD+ oxidoreductase (EC 1.2.1.3), encoded by CP118955_1_201.
- H2O + NAD + octanal <-> 2 H+ + NADH + octanoate in the cytosol. 1-octanal dehydrogenase (NAD+) (EC 1.2.1.3), encoded by CP118955_1_201.
- H2O + NAD + 1-Octanal <-> 2 H+ + NADH + octanoate in the cytosol. fatty aldehyde dehydrogenase (EC 1.2.1.3), encoded by CP118955_1_201.
- H2O + NADP + Acetaldehyde -> 2 H+ + NADPH + Acetate in the cytosol. aldehyde dehydrogenase, putative / antiquitin, putative (EC 1.2.1.3), encoded by CP118955_1_201.
- H2O + NAD + 3-Butyn-1-al <-> 2 H+ + NADH + 3-Butynoate in the cytosol. 3-Butyn-1-al:NAD+ oxidoreductase (EC 1.2.1.3), encoded by CP118955_1_201.
- H2O + NAD + 2-Oxopropanal -> 2 H+ + Pyruvate + NADH in the cytosol. ALDEHYDE DEHYDROGENASE (EC 1.2.1.3), encoded by CP118955_1_201.

Subsystem: hypotaurine degradation